# Polyketide sugar unit biosynthesis - Xanthomonas citri pv. citri NT17
KEGG pathway xcn00523
Organism: Xanthomonas citri pv. citri NT17 (Prokaryotes > Bacteria > other Gammaproteobacteria > Xanthomonas)
Derived from the reference map by orthology, which does not show that the pathway is active here.
Class: Metabolism > Metabolism of terpenoids and polyketides

## dTDP-L-Rha biosynthesis, Glc-1P => dTDP-L-Rha (module M00793, complete in this genome)
(1) D-Glucose 1-phosphate => dTDP-glucose. dTTP + D-Glucose 1-phosphate <=> Diphosphate + dTDP-glucose (R02328, EC 2.7.7.24). Catalysed by glucose-1-phosphate thymidylyltransferase: J169_03766.
(2) dTDP-glucose => dTDP-4-oxo-6-deoxy-D-glucose. dTDP-glucose <=> dTDP-4-oxo-6-deoxy-D-glucose + H2O (R06513, EC 4.2.1.46). Catalysed by dTDP-glucose 4,6-dehydratase: J169_03767.
(3) dTDP-4-oxo-6-deoxy-D-glucose <=> dTDP-4-dehydro-beta-L-rhamnose (R06514, EC 5.1.3.13). Catalysed by dTDP-4-dehydrorhamnose 3,5-epimerase: J169_03765.
(4) dTDP-4-dehydro-beta-L-rhamnose => dTDP-L-rhamnose. dTDP-L-rhamnose + NADP+ <=> dTDP-4-dehydro-beta-L-rhamnose + NADPH + H+ (R02777, EC 1.1.1.133). Catalysed by dTDP-4-dehydrorhamnose reductase: J169_03764.

## Modules complete in this genome
- dTDP-L-Rha biosynthesis, Glc-1P => dTDP-L-Rha (M00793)
